One subsystem of AGORA 1.03 Actinomyces odontolyticus ATCC 17982, a genome-scale metabolic model of Actinomyces odontolyticus ATCC 17982: 9 reactions and 6 genes.

reaction | equation | compartment | EC | gene rule | PMID
Myo-Inositol 1-Phosphatase | Water + 1D-myo-inositol 1-phosphate(2-) -> myo-inositol + hydrogenphosphate | cytosol | 3.1.3.25 | 411466.7.peg.1158 | -
inositol 2 dehydrogenase | myo-inositol + Nicotinamide adenine dinucleotide -> 2-Inosose + proton + Nicotinamide adenine dinucleotide - reduced | cytosol | 1.1.1.18 | 411466.7.peg.1894 | -
2-Inosose dehydratase | 2-Inosose -> D-2,3-Diketo 4-deoxy-epi-inositol + Water | cytosol | 4.2.1.44 | 411466.7.peg.1895 | -
D-2,3-Diketo 4-deoxy-epi-inositol dehydratase | D-2,3-Diketo 4-deoxy-epi-inositol + Water -> 2-deoxy-5-keto-D-gluconic acid + proton | cytosol | 3.7.1 | 411466.7.peg.1889 | -
5-deoxy-glucuronate isomerase (EC 5.3.1.-) | 5-Deoxy glucuronic acid <-> 2-deoxy-5-keto-D-gluconic acid | cytosol | - | 411466.7.peg.1890 | -
2-Deoxy-5-Keto-D-gluconate kinase | ATP + 2-deoxy-5-keto-D-gluconic acid -> ADP + 6-phosphonato-5-dehydro-2-deoxy-D-gluconate(3-) + proton | cytosol | 2.7.1.92 | 411466.7.peg.1890 and 411466.7.peg.1891 | -
D-2,3-Dikety 4-deoxy-epi-inisitol dehydratase | D-2,3-Diketo 4-deoxy-epi-inositol + Water -> 5-Deoxy glucuronic acid + proton | cytosol | - | 411466.7.peg.1889 | -
Myo-Inositol 3-Phosphatase | Water + 1D-myo-inositol 3-phosphate(2-) -> myo-inositol + hydrogenphosphate | cytosol | 3.1.3.25 | 411466.7.peg.1158 | -
Myo-Inositol 4-Phosphatase | Water + 1D-myo-inositol 4-phosphate(2-) -> myo-inositol + hydrogenphosphate | cytosol | 3.1.3.25 | 411466.7.peg.1158 | -

Genes: 411466.7.peg.1895, 411466.7.peg.1890, 411466.7.peg.1891, 411466.7.peg.1889, 411466.7.peg.1894, 411466.7.peg.1158

Subsystem: Inositol phosphate metabolism